Streptomycin biosynthesis - Klebsiella variicola DX120E
KEGG pathway kvd00521
Organism: Klebsiella variicola DX120E (Prokaryotes > Bacteria > Enterobacteria > Klebsiella)
Genes are placed on KEGG's reference pathway by orthology. The organism may not use every step.
Class: Metabolism > Biosynthesis of other secondary metabolites

Streptomycin is an aminocyclitol-aminoglycoside antibiotic produced by Streptomyces griseus. Streptomycin consists of aminocyclitol (streptidine), 6-deoxyhexose (streptose), and N-methyl-L-glucosamine moieties, which are formed by independent biosynthetic pathways. All of the moieties are derived from D-glucose. The streptidine moiety is synthesized via myo-inositol, which is then oxidized at C-1 and transaminated to give scyllo-inosamine. After phosphorylation, the compound is transamidinated by arginine. The same procedure is repeated at the C-3 position. The streptose moiety is made from D-glucose via a dTDP-glucose pathway. The exact biosynthetic route for the N-methyl-L-glucosamine moiety is unknown, though the biosynthetic gene cluster have been proposed.

dTDP-L-Rha biosynthesis, Glc-1P => dTDP-L-Rha (module M00793, complete in this genome):
Step 1: D-Glucose 1-phosphate => dTDP-glucose. dTTP + D-Glucose 1-phosphate <=> Diphosphate + dTDP-glucose (R02328, EC 2.7.7.24). Catalysed by glucose-1-phosphate thymidylyltransferase: KR75_08975, KR75_26330.
Step 2: dTDP-glucose => dTDP-4-oxo-6-deoxy-D-glucose. dTDP-glucose <=> dTDP-4-oxo-6-deoxy-D-glucose + H2O (R06513, EC 4.2.1.46). Catalysed by dTDP-glucose 4,6-dehydratase: KR75_26335, KR75_08970.
Step 3: dTDP-4-oxo-6-deoxy-D-glucose <=> dTDP-4-dehydro-beta-L-rhamnose (R06514, EC 5.1.3.13). Catalysed by dTDP-4-dehydrorhamnose 3,5-epimerase: KR75_26320.
Step 4: dTDP-4-dehydro-beta-L-rhamnose => dTDP-L-rhamnose. dTDP-L-rhamnose + NADP+ <=> dTDP-4-dehydro-beta-L-rhamnose + NADPH + H+ (R02777, EC 1.1.1.133). Catalysed by dTDP-4-dehydrorhamnose reductase: KR75_26325.

Further reactions:
D-Glucose 1-phosphate <=> D-Glucose 6-phosphate (R08639, EC 5.4.2.2). Catalysed by phosphoglucomutase: KR75_15505.
1D-myo-Inositol 3-phosphate => myo-Inositol. 1D-myo-Inositol 3-phosphate + H2O <=> myo-Inositol + Orthophosphate (R01187, EC 3.1.3.25). Catalysed by myo-inositol-1(or 4)-monophosphatase: KR75_09795, KR75_01860, KR75_15075.
myo-Inositol => 2,4,6/3,5-Pentahydroxycyclohexanone. myo-Inositol + NAD+ <=> 2,4,6/3,5-Pentahydroxycyclohexanone + NADH + H+ (R01183, EC 1.1.1.18). Catalysed by myo-inositol 2-dehydrogenase / D-chiro-inositol 1-dehydrogenase: KR75_10880, KR75_14375.
D-Glucose => D-Glucose 6-phosphate. ATP + D-Glucose <=> ADP + D-Glucose 6-phosphate (R00299, EC 2.7.1.2). Catalysed by glucokinase: KR75_01240.

Modules complete in this genome:
dTDP-L-Rha biosynthesis, Glc-1P => dTDP-L-Rha (M00793)
